A KEGG organism pathway
Organism: Neisseria sicca (Prokaryotes > Bacteria > Betaproteobacteria > Neisseria)
Genes are placed on KEGG's reference pathway by orthology. The organism may not use every step.

[Reaction sequence 1]
1) beta-D-Glucose 6-phosphate <=> D-Glucono-1,5-lactone 6-phosphate. beta-D-Glucose 6-phosphate + NADP+ <=> D-Glucono-1,5-lactone 6-phosphate + NADPH + H+ (R02736, EC 1.1.1.363, 1.1.1.49). Catalysed by glucose-6-phosphate 1-dehydrogenase: zwf (J7445_00960). Alternatively: beta-D-Glucose 6-phosphate + NAD+ <=> D-Glucono-1,5-lactone 6-phosphate + NADH + H+ (R10907, EC 1.1.1.363). Catalysed by glucose-6-phosphate 1-dehydrogenase: zwf.
2) D-Glucono-1,5-lactone 6-phosphate <=> 6-Phospho-D-gluconate. D-Glucono-1,5-lactone 6-phosphate + H2O <=> 6-Phospho-D-gluconate (R02035, EC 3.1.1.31). Catalysed by 6-phosphogluconolactonase: pgl (J7445_00955).
3) 6-Phospho-D-gluconate <=> D-Ribulose 5-phosphate. 6-Phospho-D-gluconate + NADP+ <=> D-Ribulose 5-phosphate + CO2 + NADPH + H+ (R01528, EC 1.1.1.44). Catalysed by 6-phosphogluconate dehydrogenase: gnd (J7445_10180). Alternatively: 6-Phospho-D-gluconate + NAD+ <=> D-Ribulose 5-phosphate + CO2 + NADH + H+ (R10221, EC 1.1.1.343). Catalysed by 6-phosphogluconate dehydrogenase: gnd.
4) D-Ribulose 5-phosphate <=> D-Xylulose 5-phosphate (R01529, EC 5.1.3.1). Catalysed by ribulose-phosphate 3-epimerase: rpe (J7445_04530).
5) From the product of step 3: D-Ribulose 5-phosphate <=> D-Ribose 5-phosphate. D-Ribose 5-phosphate <=> D-Ribulose 5-phosphate (R01056, EC 5.3.1.6). Catalysed by ribose 5-phosphate isomerase A: rpiA (J7445_04270); ribose 5-phosphate isomerase B: J7445_09550.
6) D-Ribose 5-phosphate + D-Xylulose 5-phosphate <=> Sedoheptulose 7-phosphate + D-Glyceraldehyde 3-phosphate. Sedoheptulose 7-phosphate + D-Glyceraldehyde 3-phosphate <=> D-Ribose 5-phosphate + D-Xylulose 5-phosphate (R01641, EC 2.2.1.1). Catalysed by transketolase: tkt (J7445_05975).
7) Sedoheptulose 7-phosphate + D-Glyceraldehyde 3-phosphate <=> D-Erythrose 4-phosphate + D-Fructose 6-phosphate (R08575, EC 2.2.1.2). Catalysed by transaldolase: tal (J7445_01820).
8) D-Erythrose 4-phosphate + D-Xylulose 5-phosphate <=> D-Fructose 6-phosphate + D-Glyceraldehyde 3-phosphate. D-Fructose 6-phosphate + D-Glyceraldehyde 3-phosphate <=> D-Erythrose 4-phosphate + D-Xylulose 5-phosphate (R01067, EC 2.2.1.1). Catalysed by transketolase: tkt.
9) D-Fructose 6-phosphate <=> alpha-D-Glucose 6-phosphate. alpha-D-Glucose 6-phosphate <=> D-Fructose 6-phosphate (R13199, EC 5.3.1.9). Catalysed by glucose-6-phosphate isomerase: pgi (J7445_00940), pgi (J7445_08705).
10) alpha-D-Glucose 6-phosphate <=> beta-D-Glucose 6-phosphate (R02739, EC 5.3.1.9). Catalysed by glucose-6-phosphate isomerase: pgi.

[Reaction sequence 2]
1) Oxaloacetate + Propanoyl-CoA <=> 2-Methylcitrate. 2-Methylcitrate + CoA <=> Propanoyl-CoA + Oxaloacetate + H2O (R00931, EC 2.3.3.5). Catalysed by 2-methylcitrate synthase: prpC (J7445_08620).
2) 2-Methylcitrate <=> 2-Methyl-trans-aconitate. 2-Methylcitrate <=> 2-Methyl-trans-aconitate + H2O (R11263, EC 4.2.1.117). Catalysed by 2-methylcitrate dehydratase (2-methyl-trans-aconitate forming): acnD (J7445_08615).
3) 2-Methyl-trans-aconitate <=> (Z)-But-2-ene-1,2,3-tricarboxylate (R11264, EC 5.3.3.-). Catalysed by 2-methylaconitate isomerase: prpF (J7445_08610).
4) (Z)-But-2-ene-1,2,3-tricarboxylate <=> (2S,3R)-3-Hydroxybutane-1,2,3-tricarboxylate. (2S,3R)-3-Hydroxybutane-1,2,3-tricarboxylate <=> (Z)-But-2-ene-1,2,3-tricarboxylate + H2O (R04425, EC 4.2.1.99). Catalysed by aconitate hydratase 2 / 2-methylisocitrate dehydratase: acnB (J7445_01580).
5) (2S,3R)-3-Hydroxybutane-1,2,3-tricarboxylate <=> Succinate. (2S,3R)-3-Hydroxybutane-1,2,3-tricarboxylate <=> Pyruvate + Succinate (R00409, EC 4.1.3.30). Catalysed by methylisocitrate lyase: prpB (J7445_08625).
6) Succinate <=> Fumarate. Quinone + Succinate <=> Hydroquinone + Fumarate (R02164, EC 1.3.5.1). Catalysed by succinate dehydrogenase flavoprotein subunit: sdhA (J7445_01970); succinate dehydrogenase iron-sulfur subunit: J7445_01975; succinate dehydrogenase cytochrome b subunit: sdhC (J7445_01960); succinate dehydrogenase membrane anchor subunit: sdhD (J7445_01965).
7) Fumarate <=> (S)-Malate. (S)-Malate <=> Fumarate + H2O (R01082, EC 4.2.1.2). Catalysed by fumarate hydratase, class I: J7445_07470; fumarate hydratase, class II: fumC (J7445_06245).
8) (S)-Malate <=> Oxaloacetate. (S)-Malate + NAD+ <=> Oxaloacetate + NADH + H+ (R00342, EC 1.1.1.37). Catalysed by malate dehydrogenase: J7445_05415. Alternatively: (S)-Malate + Quinone <=> Oxaloacetate + Hydroquinone (R00361, EC 1.1.5.4). Catalysed by malate dehydrogenase (quinone): J7445_11125.

[Reaction sequence 3]
1) beta-D-Glucose 6-phosphate <=> D-Glucono-1,5-lactone 6-phosphate. Reaction R02736 (zwf), as in step 1 of reaction sequence 1.
2) D-Glucono-1,5-lactone 6-phosphate <=> 6-Phospho-D-gluconate. Reaction R02035 (pgl), as in step 2 of reaction sequence 1.
3) 6-Phospho-D-gluconate <=> 2-Dehydro-3-deoxy-6-phospho-D-gluconate. 6-Phospho-D-gluconate <=> 2-Dehydro-3-deoxy-6-phospho-D-gluconate + H2O (R02036, EC 4.2.1.12). Catalysed by phosphogluconate dehydratase: edd (J7445_00965).
4) 2-Dehydro-3-deoxy-6-phospho-D-gluconate <=> D-Glyceraldehyde 3-phosphate + Pyruvate (R05605, EC 4.1.2.14). Catalysed by 2-dehydro-3-deoxyphosphogluconate aldolase / (4S)-4-hydroxy-2-oxoglutarate aldolase: J7445_00970.

[Reaction sequence 4]
1) Acetyl-CoA <=> Acetyl phosphate. Acetyl-CoA + Orthophosphate <=> CoA + Acetyl phosphate (R00230, EC 2.3.1.8). Catalysed by phosphate acetyltransferase: pta (J7445_01490).
2) Acetyl phosphate <=> Acetate. ATP + Acetate <=> ADP + Acetyl phosphate (R00315, EC 2.7.2.1). Catalysed by acetate kinase: J7445_06590, J7445_08605.

[Reaction sequence 5 (genes listed for only part of it)]
1) CO2 + D-Ribulose 1,5-bisphosphate <=> 3-Phospho-D-glycerate. Reaction R00024. No gene is listed for this step.
2) 3-Phospho-D-glycerate <=> 3-Phospho-D-glyceroyl phosphate. ATP + 3-Phospho-D-glycerate <=> ADP + 3-Phospho-D-glyceroyl phosphate (R01512, EC 2.7.2.3). Catalysed by phosphoglycerate kinase: J7445_10495.
3) 3-Phospho-D-glyceroyl phosphate <=> D-Glyceraldehyde 3-phosphate. D-Glyceraldehyde 3-phosphate + Orthophosphate + NAD+ <=> 3-Phospho-D-glyceroyl phosphate + NADH + H+ (R01061, EC 1.2.1.12). Catalysed by glyceraldehyde 3-phosphate dehydrogenase (phosphorylating): gap (J7445_01565), gap (J7445_10165).
4) D-Glyceraldehyde 3-phosphate <=> Glycerone phosphate (R01015, EC 5.3.1.1). Catalysed by triosephosphate isomerase (TIM): J7445_09050.
5) D-Glyceraldehyde 3-phosphate + Glycerone phosphate <=> D-Fructose 1,6-bisphosphate. D-Fructose 1,6-bisphosphate <=> Glycerone phosphate + D-Glyceraldehyde 3-phosphate (R01068, EC 4.1.2.13). Catalysed by fructose-bisphosphate aldolase, class II: fba (J7445_09525).
6) D-Fructose 1,6-bisphosphate <=> D-Fructose 6-phosphate. D-Fructose 1,6-bisphosphate + H2O <=> D-Fructose 6-phosphate + Orthophosphate (R00762, EC 3.1.3.11). Catalysed by fructose-1,6-bisphosphatase I: J7445_04855.
7) D-Fructose 6-phosphate + D-Glyceraldehyde 3-phosphate <=> D-Erythrose 4-phosphate + D-Xylulose 5-phosphate. Reaction R01067 (tkt), as in step 8 of reaction sequence 1.
8) D-Erythrose 4-phosphate + Glycerone phosphate <=> Sedoheptulose 1,7-bisphosphate. Sedoheptulose 1,7-bisphosphate <=> Glycerone phosphate + D-Erythrose 4-phosphate (R01829, EC 4.1.2.13). Catalysed by fructose-bisphosphate aldolase, class II: fba.
9) From the product of step 7: D-Erythrose 4-phosphate + D-Fructose 6-phosphate <=> Sedoheptulose 7-phosphate + D-Glyceraldehyde 3-phosphate. Reaction R08575 (tal), as in step 7 of reaction sequence 1.
10) From the product of step 8: Sedoheptulose 1,7-bisphosphate <=> Sedoheptulose 7-phosphate. Reaction R01845. No gene is listed for this step.
11) Sedoheptulose 7-phosphate + D-Glyceraldehyde 3-phosphate <=> D-Ribose 5-phosphate + D-Xylulose 5-phosphate. Reaction R01641 (tkt), as in step 6 of reaction sequence 1.
12) D-Ribose 5-phosphate <=> D-Ribulose 5-phosphate. Reaction R01056 (rpiA, J7445_09550), as in step 5 of reaction sequence 1.
13) From the product of step 11: D-Xylulose 5-phosphate <=> D-Ribulose 5-phosphate. Reaction R01529 (rpe), as in step 4 of reaction sequence 1.
14) D-Ribulose 5-phosphate <=> D-Ribulose 1,5-bisphosphate. Reaction R01523. No gene is listed for this step.

[Reaction sequence 6 (genes listed for only part of it)]
1) Acetyl-CoA <=> Pyruvate. Reaction R01196 or R10866. No gene is listed for this step.
2) Pyruvate <=> Phosphoenolpyruvate. ATP + Pyruvate + H2O <=> AMP + Phosphoenolpyruvate + Orthophosphate (R00199, EC 2.7.9.2). Catalysed by pyruvate, water dikinase: ppsA (J7445_02905).
3) Phosphoenolpyruvate <=> Oxaloacetate. Orthophosphate + Oxaloacetate <=> H2O + Phosphoenolpyruvate + CO2 (R00345, EC 4.1.1.31). Catalysed by phosphoenolpyruvate carboxylase: ppc (J7445_08690).
4) Oxaloacetate <=> (S)-Malate. Reaction R00342 (J7445_05415), as in step 8 of reaction sequence 2.
5) (S)-Malate <=> Fumarate. Reaction R01082 (J7445_07470, fumC), as in step 7 of reaction sequence 2.
6) Fumarate <=> Succinate. Reaction R02164 (sdhA, J7445_01975, sdhC, sdhD), as in step 6 of reaction sequence 2.
7) Succinate <=> Succinyl-CoA. ATP + Succinate + CoA <=> ADP + Orthophosphate + Succinyl-CoA (R00405, EC 6.2.1.5). Catalysed by succinyl-CoA synthetase alpha subunit: sucD (J7445_02020); succinyl-CoA synthetase beta subunit: sucC (J7445_02015).
8) Succinyl-CoA <=> 2-Oxoglutarate. Reaction R01197. No gene is listed for this step.
9) 2-Oxoglutarate <=> Isocitrate. Isocitrate + NADP+ <=> 2-Oxoglutarate + CO2 + NADPH + H+ (R00267, EC 1.1.1.42). Catalysed by isocitrate dehydrogenase: J7445_01400.
10) Isocitrate <=> cis-Aconitate. Isocitrate <=> cis-Aconitate + H2O (R01900, EC 4.2.1.3). Catalysed by aconitate hydratase 2 / 2-methylisocitrate dehydratase: acnB.
11) cis-Aconitate <=> Citrate. Citrate <=> cis-Aconitate + H2O (R01325, EC 4.2.1.3). Catalysed by aconitate hydratase 2 / 2-methylisocitrate dehydratase: acnB.
12) Citrate <=> (3S)-Citryl-CoA. Reaction R01322. No gene is listed for this step.
13) (3S)-Citryl-CoA <=> Oxaloacetate + Acetyl-CoA. Reaction R00354. No gene is listed for this step.

[Reaction sequence 7 (genes listed for only part of it)]
1) Glycine <=> L-Serine. 5,10-Methylenetetrahydrofolate + Glycine + H2O <=> Tetrahydrofolate + L-Serine (R00945, EC 2.1.2.1). Catalysed by glycine hydroxymethyltransferase: J7445_02605.
2) L-Serine <=> Hydroxypyruvate. Reaction R00588. No gene is listed for this step.
3) Hydroxypyruvate <=> D-Glycerate. D-Glycerate + NAD+ <=> Hydroxypyruvate + NADH + H+ (R01388, EC 1.1.1.29). Catalysed by glycerate dehydrogenase: J7445_10195.
4) D-Glycerate <=> 2-Phospho-D-glycerate. Reaction R08572. No gene is listed for this step.
5) 2-Phospho-D-glycerate <=> Phosphoenolpyruvate. 2-Phospho-D-glycerate <=> Phosphoenolpyruvate + H2O (R00658, EC 4.2.1.11). Catalysed by enolase 1/2/3: eno (J7445_03505).
6) Phosphoenolpyruvate <=> Oxaloacetate. Reaction R00345 (ppc), as in step 3 of reaction sequence 6.
7) Oxaloacetate <=> (S)-Malate. Reaction R00342 (J7445_05415), as in step 8 of reaction sequence 2.
8) (S)-Malate <=> L-Malyl-CoA. Reaction R01256. No gene is listed for this step.
9) L-Malyl-CoA <=> Glyoxylate. Reaction R00473. No gene is listed for this step.
10) Glyoxylate <=> Glycine. Reaction R00588. No gene is listed for this step.

[Reaction sequence 8]
1) Nitrate <=> Nitrite. Nitrite + Acceptor + H2O <=> Nitrate + Reduced acceptor (R00798, EC 1.7.99.-). Catalysed by nitrate reductase / nitrite oxidoreductase, alpha subunit: J7445_00335; nitrate reductase / nitrite oxidoreductase, beta subunit: narH (J7445_00415); nitrate reductase gamma subunit: narI (J7445_00405).
2) Nitrite <=> Nitric oxide. Nitric oxide + H2O + Ferricytochrome c <=> Nitrite + Ferrocytochrome c + H+ (R00783, EC 1.7.2.1). Catalysed by nitrite reductase (NO-forming): nirK (J7445_06135). Alternatively: Nitric oxide + H2O + Oxidized azurin <=> Nitrite + Reduced azurin + H+ (R00785, EC 1.7.2.1). Catalysed by nitrite reductase (NO-forming): nirK.
3) Nitric oxide <=> Nitrous oxide. 2 Nitric oxide + 2 Ferrocytochrome c + 2 H+ <=> Nitrous oxide + 2 Ferricytochrome c + H2O (R00294, EC 1.7.2.5). Catalysed by nitric oxide reductase subunit B: J7445_06130.
4) Nitrous oxide <=> Nitrogen. Nitrogen + 2 Ferricytochrome c + H2O <=> Nitrous oxide + 2 Ferrocytochrome c + 2 H+ (R02804, EC 1.7.2.4). Catalysed by nitrous-oxide reductase: nosZ (J7445_06730).

[Reaction sequence 9 (genes listed for only part of it)]
1) Sulfate <=> Adenylyl sulfate. ATP + Sulfate <=> Diphosphate + Adenylyl sulfate (R00529, EC 2.7.7.4). Catalysed by sulfate adenylyltransferase subunit 1: J7445_06490; sulfate adenylyltransferase subunit 2: cysD (J7445_05130).
2) Adenylyl sulfate <=> 3'-Phosphoadenylyl sulfate. Reaction R00509. No gene is listed for this step.
3) 3'-Phosphoadenylyl sulfate <=> Sulfite. Thioredoxin + 3'-Phosphoadenylyl sulfate <=> Thioredoxin disulfide + Sulfite + Adenosine 3',5'-bisphosphate (R02021, EC 1.8.4.8). Catalysed by phosphoadenosine phosphosulfate reductase: J7445_05120.
4) Sulfite <=> Hydrogen sulfide. Hydrogen sulfide + 3 NADP+ + 3 H2O <=> Sulfite + 3 NADPH + 3 H+ (R00858, EC 1.8.1.2). Catalysed by sulfite reductase (NADPH) flavoprotein alpha-component: J7445_02560; sulfite reductase (NADPH) hemoprotein beta-component: cysI (J7445_01375).

[Further reactions]
  Acetyl-CoA <=> Malonyl-CoA. ATP + Acetyl-CoA + HCO3- <=> ADP + Orthophosphate + Malonyl-CoA (R00742, EC 6.4.1.2). Catalysed by acetyl-CoA carboxylase, biotin carboxylase subunit: accC (J7445_00705); acetyl-CoA carboxylase carboxyl transferase subunit alpha: J7445_05085; acetyl-CoA carboxylase carboxyl transferase subunit beta: J7445_06720; acetyl-CoA carboxylase biotin carboxyl carrier protein: J7445_00715.
  2-Hydroxymuconate <=> gamma-Oxalocrotonate (R03966, EC 5.3.2.6). Catalysed by 4-oxalocrotonate tautomerase: J7445_02760.
  Acetaldehyde <=> Acetyl-CoA. Acetaldehyde + CoA + NAD+ <=> Acetyl-CoA + NADH + H+ (R00228, EC 1.2.1.10). Catalysed by acetaldehyde dehydrogenase / alcohol dehydrogenase: adhE (J7445_11065).
  2-Hydroxy-5-methyl-cis,cis-muconate <=> 2-Oxo-5-methyl-cis-muconate (R05389, EC 5.3.2.6). Catalysed by 4-oxalocrotonate tautomerase: J7445_02760.
  Oxaloacetate + Acetyl-CoA <=> Citrate. Citrate + CoA <=> Acetyl-CoA + H2O + Oxaloacetate (R00351, EC 2.3.3.1, 2.3.3.5). Catalysed by citrate synthase: gltA (J7445_01985); 2-methylcitrate synthase: prpC.
  Isocitrate <=> Oxalosuccinate. Isocitrate + NADP+ <=> Oxalosuccinate + NADPH + H+ (R01899, EC 1.1.1.42). Catalysed by isocitrate dehydrogenase: J7445_01400.
  Oxalosuccinate <=> 2-Oxoglutarate. Oxalosuccinate <=> 2-Oxoglutarate + CO2 (R00268, EC 1.1.1.42). Catalysed by isocitrate dehydrogenase: J7445_01400.
  2-Oxoglutarate <=> L-Glutamate. L-Glutamate + NADP+ + H2O <=> 2-Oxoglutarate + Ammonia + NADPH + H+ (R00248, EC 1.4.1.4). Catalysed by glutamate dehydrogenase (NADP+): gdhA (J7445_07670).
  5-Oxopentanoate <=> Glutarate. 5-Oxopentanoate + NAD+ + H2O <=> Glutarate + NADH + H+ (R02401, EC 1.2.1.20). Catalysed by succinate-semialdehyde dehydrogenase / glutarate-semialdehyde dehydrogenase: J7445_07345.
  L-Lysine <=> D-Lysine (R00460, EC 5.1.1.10). Catalysed by amino-acid racemase: J7445_04460.
  Formate + Tetrahydrofolate <=> 10-Formyltetrahydrofolate. Tetrahydrofolate + Formate + ATP <=> ADP + Orthophosphate + 10-Formyltetrahydrofolate (R00943, EC 6.3.4.3). Catalysed by formate--tetrahydrofolate ligase: J7445_00725.
  10-Formyltetrahydrofolate <=> 5,10-Methenyltetrahydrofolate. 5,10-Methenyltetrahydrofolate + H2O <=> 10-Formyltetrahydrofolate + H+ (R01655, EC 3.5.4.9). Catalysed by methylenetetrahydrofolate dehydrogenase (NADP+) / methenyltetrahydrofolate cyclohydrolase: folD (J7445_11855).
  5,10-Methenyltetrahydrofolate <=> 5,10-Methylenetetrahydrofolate. 5,10-Methylenetetrahydrofolate + NADP+ <=> 5,10-Methenyltetrahydrofolate + NADPH (R01220, EC 1.5.1.5). Catalysed by methylenetetrahydrofolate dehydrogenase (NADP+) / methenyltetrahydrofolate cyclohydrolase: folD.
  5,10-Methylenetetrahydrofolate <=> 5-Methyltetrahydrofolate. 5-Methyltetrahydrofolate + NAD+ <=> 5,10-Methylenetetrahydrofolate + NADH + H+ (R07168, EC 1.5.1.54). Catalysed by methylenetetrahydrofolate reductase (NADH): metF (J7445_04670).
  (2R)-3-Sulfolactate <=> 3-Sulfopyruvate. (2R)-3-Sulfolactate + NAD+ <=> 3-Sulfopyruvate + NADH + H+ (R07136, EC 1.1.1.37). Catalysed by malate dehydrogenase: J7445_05415.
  L-Aspartate <=> 4-Phospho-L-aspartate. ATP + L-Aspartate <=> ADP + 4-Phospho-L-aspartate (R00480, EC 2.7.2.4). Catalysed by aspartate kinase: J7445_06225.
  4-Phospho-L-aspartate <=> L-Aspartate 4-semialdehyde. L-Aspartate 4-semialdehyde + Orthophosphate + NADP+ <=> 4-Phospho-L-aspartate + NADPH + H+ (R02291, EC 1.2.1.11). Catalysed by aspartate-semialdehyde dehydrogenase: asd (J7445_12035).
  (S)-Malate <=> Pyruvate + CO2. (S)-Malate + NADP+ <=> Pyruvate + CO2 + NADPH + H+ (R00216, EC 1.1.1.40). Catalysed by malate dehydrogenase (oxaloacetate-decarboxylating)(NADP+): J7445_07905.
  2-Oxo-2,3-dihydrofuran-5-acetate <=> 3-Oxoadipate. 2-Oxo-2,3-dihydrofuran-5-acetate + H2O <=> 3-Oxoadipate (R02991, EC 3.1.1.24). Catalysed by 3-oxoadipate enol-lactonase: J7445_04935.
  3-(Methylthio)propanoyl-CoA <=> 3-(Methylthio)acryloyl-CoA. 3-(Methylthio)propanoyl-CoA + Acceptor <=> 3-(Methylthio)acryloyl-CoA + Reduced acceptor (R11130, EC 1.3.99.41). Catalysed by 3-(methylsulfanyl)propanoyl-CoA dehydrogenase: J7445_10020.
  Nitrate <=> Nitrite. Nitrate + Hydroquinone <=> Nitrite + Quinone + H2O (R09497, EC 1.7.5.1). Catalysed by nitrate reductase / nitrite oxidoreductase, alpha subunit: J7445_00335; nitrate reductase / nitrite oxidoreductase, beta subunit: narH; nitrate reductase gamma subunit: narI.
  Acetaldehyde <=> Acetate. Acetaldehyde + NAD+ + H2O <=> Acetate + NADH + H+ (R00710, EC 1.2.1.3). Catalysed by aldehyde dehydrogenase (NAD+): J7445_01110.
  Glycolaldehyde <=> Glycolate. Glycolaldehyde + NAD+ + H2O <=> Glycolate + NADH + H+ (R01333, EC 1.2.1.21). Catalysed by lactaldehyde dehydrogenase / glycolaldehyde dehydrogenase: aldA (J7445_09645).
  Glycolate <=> Glyoxylate. Glycolate + NAD+ <=> Glyoxylate + NADH + H+ (R00717, EC 1.1.1.29). Catalysed by glycerate dehydrogenase: J7445_10195.
  Pyruvate <=> Phosphoenolpyruvate. ATP + Pyruvate <=> ADP + Phosphoenolpyruvate (R00200, EC 2.7.1.40). Catalysed by pyruvate kinase: pyk (J7445_10800).
  Pyruvate <=> Acetyl-CoA. Pyruvate + CoA + NAD+ <=> Acetyl-CoA + CO2 + NADH + H+ (R00209, EC 1.2.1.104). Catalysed by pyruvate dehydrogenase E1 component: aceE (J7445_04565); dihydrolipoyl dehydrogenase: lpdA (J7445_02005), lpdA (J7445_04555), J7445_07435; pyruvate dehydrogenase E2 component (dihydrolipoyllysine-residue acetyltransferase): aceF (J7445_04560).
  Pyruvate <=> Acetyl-CoA. Acetyl-CoA + Formate <=> CoA + Pyruvate (R00212, EC 2.3.1.54). Catalysed by formate C-acetyltransferase: pflB (J7445_04815).
  Succinate semialdehyde <=> Succinate. Succinate semialdehyde + NAD+ + H2O <=> Succinate + NADH + H+ (R00713, EC 1.2.1.16, 1.2.1.24). Catalysed by succinate-semialdehyde dehydrogenase / glutarate-semialdehyde dehydrogenase: J7445_07345; succinate-semialdehyde dehydrogenase: J7445_02725.
  Succinate semialdehyde <=> Succinate. Succinate semialdehyde + NADP+ + H2O <=> Succinate + NADPH + H+ (R00714, EC 1.2.1.16, 1.2.1.79). Catalysed by succinate-semialdehyde dehydrogenase / glutarate-semialdehyde dehydrogenase: J7445_07345; succinate-semialdehyde dehydrogenase: J7445_02725.
  L-Glutamate <=> 2-Oxoglutarate. L-Glutamate + NAD+ + H2O <=> 2-Oxoglutarate + Ammonia + NADH + H+ (R00243, EC 1.4.1.2). Catalysed by glutamate dehydrogenase: J7445_07400.
  2-Oxoglutarate <=> Succinyl-CoA. 2-Oxoglutarate + CoA + NAD+ <=> Succinyl-CoA + CO2 + NADH + H+ (R08549, EC 1.2.1.105). Catalysed by 2-oxoglutarate dehydrogenase E1 component: J7445_01990; dihydrolipoyl dehydrogenase: lpdA, J7445_07435; 2-oxoglutarate dehydrogenase E2 component (dihydrolipoamide succinyltransferase): odhB (J7445_01995).
  L-Glutamate <=> L-Glutamyl-tRNA(Glu). tRNA(Glu) + L-Glutamate + ATP <=> L-Glutamyl-tRNA(Glu) + Diphosphate + AMP (R05578, EC 6.1.1.17). Catalysed by glutamyl-tRNA synthetase: J7445_10225.
  L-Glutamyl-tRNA(Glu) <=> (S)-4-Amino-5-oxopentanoate. L-Glutamyl-tRNA(Glu) + NADPH + H+ <=> (S)-4-Amino-5-oxopentanoate + tRNA(Glu) + NADP+ (R04109, EC 1.2.1.70). Catalysed by glutamyl-tRNA reductase: J7445_03170.
  (S)-4-Amino-5-oxopentanoate <=> 5-Aminolevulinate. 5-Aminolevulinate <=> (S)-4-Amino-5-oxopentanoate (R02272, EC 5.4.3.8). Catalysed by glutamate-1-semialdehyde 2,1-aminomutase: hemL (J7445_08930).
  5-Aminolevulinate <=> Porphobilinogen. 2 5-Aminolevulinate <=> Porphobilinogen + 2 H2O (R00036, EC 4.2.1.24). Catalysed by porphobilinogen synthase: hemB (J7445_04330).
  Porphobilinogen <=> Hydroxymethylbilane. 4 Porphobilinogen + H2O <=> Hydroxymethylbilane + 4 Ammonia (R00084, EC 2.5.1.61). Catalysed by hydroxymethylbilane synthase: hemC (J7445_07845).
  Hydroxymethylbilane <=> Uroporphyrinogen III. Hydroxymethylbilane <=> Uroporphyrinogen III + H2O (R03165, EC 4.2.1.75). Catalysed by uroporphyrinogen-III synthase: J7445_02410.
  Uroporphyrinogen III <=> Precorrin 2. 2 S-Adenosyl-L-methionine + Uroporphyrinogen III <=> 2 S-Adenosyl-L-homocysteine + Precorrin 2 (R03194, EC 2.1.1.107). Catalysed by uroporphyrin-III C-methyltransferase / precorrin-2 dehydrogenase / sirohydrochlorin ferrochelatase: cobA (J7445_05135); uroporphyrin-III C-methyltransferase: J7445_02415.
  Precorrin 2 <=> Sirohydrochlorin. Precorrin 2 + NAD+ <=> Sirohydrochlorin + NADH + H+ (R03947, EC 1.3.1.76). Catalysed by uroporphyrin-III C-methyltransferase / precorrin-2 dehydrogenase / sirohydrochlorin ferrochelatase: cobA.
  D-Ribose 5-phosphate <=> 5-Phospho-alpha-D-ribose 1-diphosphate. ATP + D-Ribose 5-phosphate <=> AMP + 5-Phospho-alpha-D-ribose 1-diphosphate (R01049, EC 2.7.6.1). Catalysed by ribose-phosphate pyrophosphokinase: J7445_02160.
  L-Serine <=> O-Acetyl-L-serine. L-Serine + Acetyl-CoA <=> O-Acetyl-L-serine + CoA (R00586, EC 2.3.1.30). Catalysed by serine O-acetyltransferase: cysE (J7445_08320).
  Hydrogen sulfide + O-Acetyl-L-serine <=> Acetate + L-Cysteine. O-Acetyl-L-serine + Hydrogen sulfide <=> L-Cysteine + Acetate (R00897, EC 2.5.1.47). Catalysed by cysteine synthase: cysK (J7445_01940).
  L-Serine <=> 5,10-Methylenetetrahydromethanopterin. L-Serine + 5,6,7,8-Tetrahydromethanopterin <=> 5,10-Methylenetetrahydromethanopterin + Glycine + H2O (R09099, EC 2.1.2.1). Catalysed by glycine hydroxymethyltransferase: J7445_02605.
  2-Phospho-D-glycerate <=> 3-Phospho-D-glycerate (R01518, EC 5.4.2.11). Catalysed by 2,3-bisphosphoglycerate-dependent phosphoglycerate mutase: J7445_07605.
  alpha-D-Glucose 6-phosphate <=> beta-D-Fructose 6-phosphate (R02740, EC 5.3.1.9). Catalysed by glucose-6-phosphate isomerase: pgi.
  4-Hydroxybenzoate <=> Phenol. 4-Hydroxybenzoate <=> Phenol + CO2 (R01238, EC 4.1.1.61). Catalysed by flavin prenyltransferase: J7445_07610.
  S-(Hydroxymethyl)glutathione <=> S-Formylglutathione. S-(Hydroxymethyl)glutathione + NAD+ <=> S-Formylglutathione + NADH + H+ (R06983, EC 1.1.1.284). Catalysed by S-(hydroxymethyl)glutathione dehydrogenase / alcohol dehydrogenase: J7445_05530.
  S-Formylglutathione <=> Formate. S-Formylglutathione + H2O <=> Formate + Glutathione (R00527, EC 3.1.2.12). Catalysed by S-formylglutathione hydrolase: fghA (J7445_02920), fghA (J7445_05535).
  D-Gluconic acid <=> 6-Phospho-D-gluconate. ATP + D-Gluconic acid <=> ADP + 6-Phospho-D-gluconate (R01737, EC 2.7.1.12). Catalysed by gluconokinase: J7445_08890.
  L-Aspartate 4-semialdehyde <=> (2S,4S)-4-Hydroxy-2,3,4,5-tetrahydrodipicolinate. L-Aspartate 4-semialdehyde + Pyruvate <=> (2S,4S)-4-Hydroxy-2,3,4,5-tetrahydrodipicolinate + H2O (R10147, EC 4.3.3.7). Catalysed by 4-hydroxy-tetrahydrodipicolinate synthase: J7445_06560.
  Ammonia <=> L-Glutamine. ATP + L-Glutamate + Ammonia <=> ADP + Orthophosphate + L-Glutamine (R00253, EC 6.3.1.2). Catalysed by glutamine synthetase: glnA (J7445_01010).
  O-Succinyl-L-homoserine + Hydrogen sulfide <=> L-Homocysteine + Succinate (R01288, EC 2.5.1.48, 2.5.1.-). Catalysed by cystathionine gamma-synthase: J7445_03345; O-succinylhomoserine sulfhydrylase: metZ (J7445_07850).
  D-Glucose 1-phosphate <=> UDP-glucose. UTP + D-Glucose 1-phosphate <=> Diphosphate + UDP-glucose (R00289, EC 2.7.7.9). Catalysed by UTP--glucose-1-phosphate uridylyltransferase: galU (J7445_02200).
  O-Phospho-L-serine <=> L-Serine. O-Phospho-L-serine + H2O <=> L-Serine + Orthophosphate (R00582, EC 3.1.3.3). Catalysed by phosphoserine phosphatase: serB (J7445_00795).
  (R)-Lactate <=> Pyruvate. (R)-Lactate + NAD+ <=> Pyruvate + NADH + H+ (R00704, EC 1.1.1.28). Catalysed by D-lactate dehydrogenase (quinone): dld (J7445_06010).
  Ethanol <=> Acetaldehyde. Ethanol + NAD+ <=> Acetaldehyde + NADH + H+ (R00754, EC 1.1.1.1). Catalysed by S-(hydroxymethyl)glutathione dehydrogenase / alcohol dehydrogenase: J7445_05530; acetaldehyde dehydrogenase / alcohol dehydrogenase: adhE; alcohol dehydrogenase, propanol-preferring: adhP (J7445_01105).
  D-Fructose 1-phosphate <=> Glycerone phosphate. D-Fructose 1-phosphate <=> Glycerone phosphate + D-Glyceraldehyde (R02568, EC 4.1.2.13). Catalysed by fructose-bisphosphate aldolase, class II: fba.
  alpha-D-Glucose <=> beta-D-Glucose (R01602, EC 5.1.3.3). Catalysed by aldose 1-epimerase: J7445_02345.
  beta-D-Glucose <=> beta-D-Glucose 6-phosphate. ATP + beta-D-Glucose <=> ADP + beta-D-Glucose 6-phosphate (R01600, EC 2.7.1.2). Catalysed by glucokinase: J7445_00950.
  alpha-D-Glucose <=> alpha-D-Glucose 6-phosphate. ATP + alpha-D-Glucose <=> ADP + alpha-D-Glucose 6-phosphate (R01786, EC 2.7.1.2). Catalysed by glucokinase: J7445_00950.
  D-Glucose 1-phosphate <=> alpha-D-Glucose 6-phosphate (R00959, EC 5.4.2.2). Catalysed by phosphomannomutase / phosphoglucomutase: J7445_02565.
  Butanal <=> Butanoyl-CoA. Butanal + CoA + NAD+ <=> Butanoyl-CoA + NADH + H+ (R01172, EC 1.2.1.10). Catalysed by acetaldehyde dehydrogenase / alcohol dehydrogenase: adhE.
  Pyridoxamine <=> Pyridoxal. Pyridoxamine + H2O + Oxygen <=> Pyridoxal + Ammonia + Hydrogen peroxide (R01710, EC 1.4.3.5). Catalysed by pyridoxamine 5'-phosphate oxidase: pdxH (J7445_02355).
  Pyridoxine <=> Pyridoxal. Pyridoxine + Oxygen <=> Pyridoxal + Hydrogen peroxide (R01711, EC 1.4.3.5). Catalysed by pyridoxamine 5'-phosphate oxidase: pdxH.
  L-Homoserine <=> O-Phospho-L-homoserine. ATP + L-Homoserine <=> ADP + O-Phospho-L-homoserine (R01771, EC 2.7.1.39). Catalysed by homoserine kinase type II: thrB (J7445_01450).
  O-Phospho-L-homoserine <=> L-Threonine. O-Phospho-L-homoserine + H2O <=> L-Threonine + Orthophosphate (R01466, EC 4.2.3.1). Catalysed by threonine synthase: J7445_02640.
  L-Homoserine <=> L-Aspartate 4-semialdehyde. L-Homoserine + NAD+ <=> L-Aspartate 4-semialdehyde + NADH + H+ (R01773, EC 1.1.1.3). Catalysed by homoserine dehydrogenase: J7445_02580.
  L-Homoserine <=> L-Aspartate 4-semialdehyde. L-Homoserine + NADP+ <=> L-Aspartate 4-semialdehyde + NADPH + H+ (R01775, EC 1.1.1.3). Catalysed by homoserine dehydrogenase: J7445_02580.
  L-Homoserine <=> O-Succinyl-L-homoserine. Succinyl-CoA + L-Homoserine <=> CoA + O-Succinyl-L-homoserine (R01777, EC 2.3.1.46). Catalysed by homoserine O-acetyltransferase/O-succinyltransferase: J7445_03615.
  (S)-Lactaldehyde <=> (S)-Lactate. (S)-Lactaldehyde + NAD+ + H2O <=> (S)-Lactate + NADH + H+ (R01446, EC 1.2.1.22). Catalysed by lactaldehyde dehydrogenase / glycolaldehyde dehydrogenase: aldA.
  (S)-Lactate <=> Pyruvate. (S)-Lactate + NAD+ <=> Pyruvate + NADH + H+ (R00703, EC 1.1.1.27). Catalysed by L-lactate dehydrogenase: J7445_06535.
  4-Hydroxyphenylacetate <=> 3,4-Dihydroxyphenylacetate. 4-Hydroxyphenylacetate + Oxygen + NADH + H+ <=> 3,4-Dihydroxyphenylacetate + NAD+ + H2O (R02698, EC 1.14.14.9). Catalysed by flavin reductase (NADH): hpaC (J7445_01550).
  N-Succinyl-LL-2,6-diaminoheptanedioate <=> LL-2,6-Diaminoheptanedioate. N-Succinyl-LL-2,6-diaminoheptanedioate + H2O <=> Succinate + LL-2,6-Diaminoheptanedioate (R02734, EC 3.5.1.18). Catalysed by succinyl-diaminopimelate desuccinylase: dapE (J7445_02240).
  LL-2,6-Diaminoheptanedioate <=> meso-2,6-Diaminoheptanedioate (R02735, EC 5.1.1.7). Catalysed by diaminopimelate epimerase: dapF (J7445_01930).
  meso-2,6-Diaminoheptanedioate <=> L-Lysine. meso-2,6-Diaminoheptanedioate <=> L-Lysine + CO2 (R00451, EC 4.1.1.20). Catalysed by diaminopimelate decarboxylase: lysA (J7445_01515).
  D-Allose 6-phosphate <=> D-Allulose 6-phosphate (R09030, EC 5.3.1.6). Catalysed by ribose 5-phosphate isomerase B: J7445_09550.
  O-Phospho-L-serine <=> 3-Phosphonooxypyruvate. O-Phospho-L-serine + 2-Oxoglutarate <=> 3-Phosphonooxypyruvate + L-Glutamate (R04173, EC 2.6.1.52). Catalysed by phosphoserine aminotransferase: serC (J7445_01730).
  2,3,4,5-Tetrahydrodipicolinate <=> (2S,4S)-4-Hydroxy-2,3,4,5-tetrahydrodipicolinate. 2,3,4,5-Tetrahydrodipicolinate + NAD+ + H2O <=> (2S,4S)-4-Hydroxy-2,3,4,5-tetrahydrodipicolinate + NADH + H+ (R04198, EC 1.17.1.8). Catalysed by 4-hydroxy-tetrahydrodipicolinate reductase: dapB (J7445_09615).
  2,3,4,5-Tetrahydrodipicolinate <=> (2S,4S)-4-Hydroxy-2,3,4,5-tetrahydrodipicolinate. 2,3,4,5-Tetrahydrodipicolinate + NADP+ + H2O <=> (2S,4S)-4-Hydroxy-2,3,4,5-tetrahydrodipicolinate + NADPH + H+ (R04199, EC 1.17.1.8). Catalysed by 4-hydroxy-tetrahydrodipicolinate reductase: dapB.
  2,3,4,5-Tetrahydrodipicolinate <=> N-Succinyl-2-L-amino-6-oxoheptanedioate. Succinyl-CoA + 2,3,4,5-Tetrahydrodipicolinate + H2O <=> CoA + N-Succinyl-2-L-amino-6-oxoheptanedioate (R04365, EC 2.3.1.117). Catalysed by 2,3,4,5-tetrahydropyridine-2,6-dicarboxylate N-succinyltransferase: dapD (J7445_11810).
  N-Succinyl-LL-2,6-diaminoheptanedioate <=> N-Succinyl-2-L-amino-6-oxoheptanedioate. N-Succinyl-LL-2,6-diaminoheptanedioate + 2-Oxoglutarate <=> N-Succinyl-2-L-amino-6-oxoheptanedioate + L-Glutamate (R04475, EC 2.6.1.17). Catalysed by acetylornithine/N-succinyldiaminopimelate aminotransferase: J7445_05745; N-succinyldiaminopimelate aminotransferase: J7445_02335.
  Chloroacetaldehyde <=> Chloroacetic acid. Chloroacetaldehyde + NAD+ + H2O <=> Chloroacetic acid + NADH + H+ (R05286, EC 1.2.1.3). Catalysed by aldehyde dehydrogenase (NAD+): J7445_01110.
  trans-3-Chloro-2-propene-1-ol <=> trans-3-Chloroallyl aldehyde. trans-3-Chloro-2-propene-1-ol + NAD+ <=> trans-3-Chloroallyl aldehyde + NADH + H+ (R05233, EC 1.1.1.1). Catalysed by S-(hydroxymethyl)glutathione dehydrogenase / alcohol dehydrogenase: J7445_05530; acetaldehyde dehydrogenase / alcohol dehydrogenase: adhE; alcohol dehydrogenase, propanol-preferring: adhP.
  trans-3-Chloroallyl aldehyde <=> trans-3-Chloroacrylic acid. trans-3-Chloroallyl aldehyde + H2O <=> trans-3-Chloroacrylic acid + 2 H+ (R05237, EC 1.2.1.3). Catalysed by aldehyde dehydrogenase (NAD+): J7445_01110.
  cis-3-Chloro-2-propene-1-ol <=> cis-3-Chloroallyl aldehyde. cis-3-Chloro-2-propene-1-ol + NAD+ <=> cis-3-Chloroallyl aldehyde + NADH + H+ (R05234, EC 1.1.1.1). Catalysed by S-(hydroxymethyl)glutathione dehydrogenase / alcohol dehydrogenase: J7445_05530; acetaldehyde dehydrogenase / alcohol dehydrogenase: adhE; alcohol dehydrogenase, propanol-preferring: adhP.
  cis-3-Chloroallyl aldehyde <=> cis-3-Chloroacrylic acid. cis-3-Chloroallyl aldehyde + H2O <=> cis-3-Chloroacrylic acid + 2 H+ (R05238, EC 1.2.1.3). Catalysed by aldehyde dehydrogenase (NAD+): J7445_01110.
  1-Hydroxymethylnaphthalene <=> 1-Naphthaldehyde. 1-Hydroxymethylnaphthalene + NAD+ <=> 1-Naphthaldehyde + NADH + H+ (R06917, EC 1.1.1.1). Catalysed by S-(hydroxymethyl)glutathione dehydrogenase / alcohol dehydrogenase: J7445_05530; acetaldehyde dehydrogenase / alcohol dehydrogenase: adhE; alcohol dehydrogenase, propanol-preferring: adhP.
  (2-Naphthyl)methanol <=> 2-Naphthaldehyde. (2-Naphthyl)methanol + NAD+ <=> 2-Naphthaldehyde + NADH + H+ (R06927, EC 1.1.1.1). Catalysed by S-(hydroxymethyl)glutathione dehydrogenase / alcohol dehydrogenase: J7445_05530; acetaldehyde dehydrogenase / alcohol dehydrogenase: adhE; alcohol dehydrogenase, propanol-preferring: adhP.
  Trinitrotoluene <=> 4-Hydroxylamino-2,6-dinitrotoluene. Trinitrotoluene + 2 NADPH + 2 H+ <=> 4-Hydroxylamino-2,6-dinitrotoluene + 2 NADP+ + H2O (R08014, EC 1.-.-.-). Catalysed by nitroreductase / dihydropteridine reductase: nfsB (J7445_01635).
  Trinitrotoluene <=> 4-Hydroxylamino-2,6-dinitrotoluene. Trinitrotoluene + 2 NADH + 2 H+ <=> 4-Hydroxylamino-2,6-dinitrotoluene + 2 NAD+ + H2O (R08017, EC 1.-.-.-). Catalysed by nitroreductase / dihydropteridine reductase: nfsB.
  Trinitrotoluene <=> 2-Hydroxylamino-4,6-dinitrotoluene. Trinitrotoluene + 2 NADH + 2 H+ <=> 2-Hydroxylamino-4,6-dinitrotoluene + 2 NAD+ + H2O (R08042, EC 1.-.-.-). Catalysed by nitroreductase / dihydropteridine reductase: nfsB.

[Other genes on the map]
  fdx (J7445_04650): ferredoxin, 2Fe-2S [K04755]

The pathway described above: Microbial metabolism in diverse environments - Neisseria sicca
KEGG pathway nsc01120
Class: Pathway map

[Modules complete in this genome]
  Pentose phosphate pathway (Pentose phosphate cycle) (M00004)
  Pentose phosphate pathway, oxidative phase, glucose-6P => ribulose-5P (M00006)
  Pentose phosphate pathway, non-oxidative phase, fructose-6P => ribose-5P (M00007)
  Entner-Doudoroff pathway, glucose-6P => glyceraldehyde-3P + pyruvate (M00008)
  Phosphate acetyltransferase-acetate kinase pathway, acetyl-CoA => acetate (M00579)
  CAM (Crassulacean acid metabolism), dark (M00168)
  Methylcitrate cycle (M00982)
